Transport, Inner Membrane in Delftia acidovorans SPH 1 (part 1 of 2)
Subsystem of EMBL GEMs Delftia acidovorans SPH 1, a genome-scale metabolic model of Delftia acidovorans SPH 1. It holds 193 reactions and 127 genes.
The model file names no subsystems; reactions are grouped by the subsystem or pathway that their identifiers have in BiGG, VMH, KEGG or MetaCyc, so a group may be only a fragment of its pathway.

- 1,2-Diacyl-sn-glycerol (dioctadec-11-enoyl, n-C18:1) [periplasm] -> 1,2-Diacyl-sn-glycerol (dioctadec-11-enoyl, n-C18:1) [cytosol]. 1,2 diacylglycerol transport via flipping (periplasm to cytoplasm, n-C18:1), no gene assigned.
- 2-dodecanoyl-sn-glycerol 3-phosphate [periplasm] -> 2-dodecanoyl-sn-glycerol 3-phosphate [cytosol]. 2-Acyl-sn-glycero-3-phosphatidate (n-C12:0) transporter via facilitated diffusion (periplasm), encoded by WP_012202249.1.
- 2-tetradecanoyl-sn-glycerol 3-phosphate [periplasm] -> 2-tetradecanoyl-sn-glycerol 3-phosphate [cytosol]. 2-Acyl-sn-glycero-3-phosphatidate (n-C14:0) transporter via facilitated diffusion (periplasm), encoded by WP_012202249.1.
- 2-tetradec-7-enoyl-sn-glycerol 3-phosphate [periplasm] -> 2-tetradec-7-enoyl-sn-glycerol 3-phosphate [cytosol]. 2-Acyl-sn-glycero-3-phosphatidate (n-C14:1) transporter via facilitated diffusion (periplasm), encoded by WP_012202249.1.
- 2-hexadecanoyl-sn-glycerol 3-phosphate [periplasm] -> 2-hexadecanoyl-sn-glycerol 3-phosphate [cytosol]. 2-Acyl-sn-glycero-3-phosphatidate (n-C16:0) transporter via facilitated diffusion (periplasm), encoded by WP_012202249.1.
- 2-hexadec-9-enoyl-sn-glycerol 3-phosphate [periplasm] -> 2-hexadec-9-enoyl-sn-glycerol 3-phosphate [cytosol]. 2-Acyl-sn-glycero-3-phosphatidate (n-C16:1) transporter via facilitated diffusion (periplasm), encoded by WP_012202249.1.
- 2-octadecanoyl-sn-glycerol 3-phosphate [periplasm] -> 2-octadecanoyl-sn-glycerol 3-phosphate [cytosol]. 2-Acyl-sn-glycero-3-phosphatidate (n-C18:0) transporter via facilitated diffusion (periplasm), encoded by WP_012202249.1.
- 2-octadec-11-enoyl-sn-glycerol 3-phosphate [periplasm] -> 2-octadec-11-enoyl-sn-glycerol 3-phosphate [cytosol]. 2-Acyl-sn-glycero-3-phosphatidate (n-C18:1) transporter via facilitated diffusion (periplasm), encoded by WP_012202249.1.
- 2-Acyl-sn-glycero-3-phosphoethanolamine (n-C12:0) [periplasm] -> 2-Acyl-sn-glycero-3-phosphoethanolamine (n-C12:0) [cytosol]. 2-Acyl-sn-glycero-3-phosphoethanolamine (n-C12:0) transporter via facilitated diffusion (periplasm), encoded by WP_012202249.1.
- 2-Acyl-sn-glycero-3-phosphoethanolamine (n-C14:0) [periplasm] -> 2-Acyl-sn-glycero-3-phosphoethanolamine (n-C14:0) [cytosol]. 2-Acyl-sn-glycero-3-phosphoethanolamine (n-C14:0) transporter via facilitated diffusion (periplasm), encoded by WP_012202249.1.
- 2-Acyl-sn-glycero-3-phosphoethanolamine (n-C14:1) [periplasm] -> 2-Acyl-sn-glycero-3-phosphoethanolamine (n-C14:1) [cytosol]. 2-Acyl-sn-glycero-3-phosphoethanolamine (n-C14:1) transporter via facilitated diffusion (periplasm), encoded by WP_012202249.1.
- 2-Acyl-sn-glycero-3-phosphoethanolamine (n-C16:0) [periplasm] -> 2-Acyl-sn-glycero-3-phosphoethanolamine (n-C16:0) [cytosol]. 2-Acyl-sn-glycero-3-phosphoethanolamine (n-C16:0) transporter via facilitated diffusion (periplasm), encoded by WP_012202249.1.
- 2-Acyl-sn-glycero-3-phosphoethanolamine (n-C16:1) [periplasm] -> 2-Acyl-sn-glycero-3-phosphoethanolamine (n-C16:1) [cytosol]. 2-Acyl-sn-glycero-3-phosphoethanolamine (n-C16:1) transporter via facilitated diffusion (periplasm), encoded by WP_012202249.1.
- 2-Acyl-sn-glycero-3-phosphoethanolamine (n-C18:0) [periplasm] -> 2-Acyl-sn-glycero-3-phosphoethanolamine (n-C18:0) [cytosol]. 2-Acyl-sn-glycero-3-phosphoethanolamine (n-C18:0) transporter via facilitated diffusion (periplasm), encoded by WP_012202249.1.
- 2-Acyl-sn-glycero-3-phosphoethanolamine (n-C18:1) [periplasm] -> 2-Acyl-sn-glycero-3-phosphoethanolamine (n-C18:1) [cytosol]. 2-Acyl-sn-glycero-3-phosphoethanolamine (n-C18:1) transporter via facilitated diffusion (periplasm), encoded by WP_012202249.1.
- 2-Acyl-sn-glycero-3-phosphoglycerol (n-C12:0) [periplasm] -> 2-Acyl-sn-glycero-3-phosphoglycerol (n-C12:0) [cytosol]. 2-Acyl-sn-glycero-3-phosphoglycerol (n-C12:0) transporter via facilitated diffusion (periplasm), encoded by WP_012202249.1.
- 2-Acyl-sn-glycero-3-phosphoglycerol (n-C14:0) [periplasm] -> 2-Acyl-sn-glycero-3-phosphoglycerol (n-C14:0) [cytosol]. 2-Acyl-sn-glycero-3-phosphoglycerol (n-C14:0) transporter via facilitated diffusion (periplasm), encoded by WP_012202249.1.
- 2-Acyl-sn-glycero-3-phosphoglycerol (n-C14:1) [periplasm] -> 2-Acyl-sn-glycero-3-phosphoglycerol (n-C14:1) [cytosol]. 2-Acyl-sn-glycero-3-phosphoglycerol (n-C14:1) transporter via facilitated diffusion (periplasm), encoded by WP_012202249.1.
- 2-Acyl-sn-glycero-3-phosphoglycerol (n-C16:0) [periplasm] -> 2-Acyl-sn-glycero-3-phosphoglycerol (n-C16:0) [cytosol]. 2-Acyl-sn-glycero-3-phosphoglycerol (n-C16:0) transporter via facilitated diffusion (periplasm), encoded by WP_012202249.1.
- 2-Acyl-sn-glycero-3-phosphoglycerol (n-C16:1) [periplasm] -> 2-Acyl-sn-glycero-3-phosphoglycerol (n-C16:1) [cytosol]. 2-Acyl-sn-glycero-3-phosphoglycerol (n-C16:1) transporter via facilitated diffusion (periplasm), encoded by WP_012202249.1.
- 2-Acyl-sn-glycero-3-phosphoglycerol (n-C18:0) [periplasm] -> 2-Acyl-sn-glycero-3-phosphoglycerol (n-C18:0) [cytosol]. 2-Acyl-sn-glycero-3-phosphoglycerol (n-C18:0) transporter via facilitated diffusion (periplasm), encoded by WP_012202249.1.
- 2-Acyl-sn-glycero-3-phosphoglycerol (n-C18:1) [periplasm] -> 2-Acyl-sn-glycero-3-phosphoglycerol (n-C18:1) [cytosol]. 2-Acyl-sn-glycero-3-phosphoglycerol (n-C18:1) transporter via facilitated diffusion (periplasm), encoded by WP_012202249.1.
- H+ [periplasm] + 3,4-Dihydroxybenzoate [periplasm] <-> H+ [cytosol] + 3,4-Dihydroxybenzoate [cytosol]. 3,4DHBZ1t LPAREN pp RPAREN, encoded by WP_012206252.1.
- 3,4-Dihydroxy-trans-cinnamate [periplasm] <-> 3,4-Dihydroxy-trans-cinnamate [cytosol]. DHCINM transport via diffusion   periplasm, no gene assigned.
- H+ [periplasm] + 3-Methylbutanoic acid [periplasm] -> H+ [cytosol] + 3-Methylbutanoic acid [cytosol]. H+/Isovalerate symport (periplasm), encoded by WP_012206861.1.
- Sodium [periplasm] + 3-Methylbutanoic acid [periplasm] -> Sodium [cytosol] + 3-Methylbutanoic acid [cytosol]. Na+/Isovalerate symport (periplasm), encoded by WP_012206861.1.
- H+ [periplasm] + 4-Hydroxybenzaldehyde [periplasm] -> H+ [cytosol] + 4-Hydroxybenzaldehyde [cytosol]. 4-hydroxybenzoaldehyde transport in via proton symport  (periplasm), no gene assigned.
- H+ [periplasm] + 4-Hydroxyphenylacetate [periplasm] -> H+ [cytosol] + 4-Hydroxyphenylacetate [cytosol]. 4 hydroxyphenylacetate transport in via proton symport periplasm, encoded by WP_012202899.1 or WP_012204661.1 or WP_012206060.1 or WP_013800166.1 or WP_034397623.1.
- Acetate [periplasm] + H+ [periplasm] <-> Acetate [cytosol] + H+ [cytosol]. Acetate reversible transport via proton symport (periplasm), encoded by WP_012204771.1 or WP_012206861.1.
- Acetate [periplasm] + Sodium [periplasm] <-> Acetate [cytosol] + Sodium [cytosol]. Na+/Acetate symport (periplasm), encoded by WP_012206861.1 or WP_012207754.1.
- Adenine [periplasm] + H+ [periplasm] <-> Adenine [cytosol] + H+ [cytosol]. Adenine transport via proton symport (reversible) (periplasm), encoded by WP_012207705.1.
- ATP [cytosol] + H2O [cytosol] + L-Alanine [periplasm] -> ADP [cytosol] + L-Alanine [cytosol] + H+ [cytosol] + Phosphate [cytosol]. L-alanine transport via ABC system (periplasm), encoded by WP_012206134.1 and WP_012206135.1 and WP_012206136.1 and WP_012206137.1 and WP_012206138.1.
- ATP [cytosol] + H2O [cytosol] + D-Alanyl-D-alanine [periplasm] -> ADP [cytosol] + D-Alanyl-D-alanine [cytosol] + H+ [cytosol] + Phosphate [cytosol]. D-alanyl-D-alanine (DalaDala) transport via ABC system (periplasm), encoded by WP_012207464.1 and WP_012207465.1 and WP_012207466.1 and WP_012207467.1 and WP_012207468.1.
- L-Alanine [periplasm] + H+ [periplasm] -> L-Alanine [cytosol] + H+ [cytosol]. L-alanine transport in via proton symport (periplasm), encoded by WP_012205565.1.
- Allantoin [periplasm] + H+ [periplasm] <-> Allantoin [cytosol] + H+ [cytosol]. Allantoin transport in via proton symport (periplasm), encoded by WP_012203210.1.
- Arsenite [cytosol] + Sodium [periplasm] -> Sodium [cytosol] + Arsenite [periplasm]. Arsenite transporter via sodium antiport (periplasm), encoded by WP_012202422.1.
- Arsenite [cytosol] + ATP [cytosol] + H2O [cytosol] -> ADP [cytosol] + H+ [cytosol] + Phosphate [cytosol] + Arsenite [periplasm]. Arsenite efflux via ATP hydrolysis (periplasm) (EC 3.6.3.16), encoded by WP_012206183.1.
- ATP [cytosol] + H2O [cytosol] + L-Aspartate [periplasm] -> ADP [cytosol] + L-Aspartate [cytosol] + H+ [cytosol] + Phosphate [cytosol]. L-aspartate transport via ABC system (periplasm) (EC 3.6.3.21), encoded by (WP_012202297.1 and WP_012205438.1 and WP_012205439.1 and WP_012205440.1) or (WP_012203295.1 and WP_012203296.1 and WP_012203297.1 and WP_012204646.1).
- L-Aspartate [periplasm] + 2 H+ [periplasm] -> L-Aspartate [cytosol] + 2 H+ [cytosol]. Aspartate transport via proton symport (2 H) (periplasm), encoded by WP_012204771.1.
- L-Aspartate [periplasm] + H+ [periplasm] -> L-Aspartate [cytosol] + H+ [cytosol]. L-aspartate transport in via proton symport (periplasm), encoded by WP_043782245.1.
- Beta-Alanine [periplasm] + H+ [periplasm] -> Beta-Alanine [cytosol] + H+ [cytosol]. Beta-alanine transport in via proton symport (periplasm), encoded by WP_012205565.1.
- ATP [cytosol] + H2O [cytosol] + Butanesulfonate [periplasm] -> ADP [cytosol] + Butanesulfonate [cytosol] + H+ [cytosol] + Phosphate [cytosol]. Butanesulfonate transport via ABC system (periplasm), encoded by (WP_012202086.1 and WP_034398995.1 and WP_043782966.1) or (WP_012206220.1 and WP_012206436.1 and WP_012206438.1) or (WP_012206435.1 and WP_012206436.1 and WP_012206438.1) or (WP_012206436.1 and WP_012206438.1 and WP_012207417.1).
- Butyrate (n-C4:0) [periplasm] + H+ [periplasm] <-> Butyrate (n-C4:0) [cytosol] + H+ [cytosol]. Butyrate transport via proton symport, reversible (periplasm), encoded by WP_012206861.1.
- Butyrate (n-C4:0) [periplasm] + Sodium [periplasm] -> Butyrate (n-C4:0) [cytosol] + Sodium [cytosol]. Butyrate transport via sodium symport (periplasm), encoded by WP_012206861.1.
- H+ [periplasm] + Benzoate [periplasm] -> H+ [cytosol] + Benzoate [cytosol]. Benzoate transport in via proton symport (periplasm), encoded by WP_012204014.1 or WP_012204771.1.
- ATP [cytosol] + H2O [cytosol] + Calcium [periplasm] -> ADP [cytosol] + Calcium [cytosol] + H+ [cytosol] + Phosphate [cytosol]. Calcium transport via ABC system (periplasm) (EC 3.6.3.8), no gene assigned.
- Catechol [periplasm] <-> Catechol [cytosol]. Catechol transport via diffusion   periplasm, no gene assigned.
- ATP [cytosol] + H2O [cytosol] + Cys-Gly [periplasm] -> ADP [cytosol] + Cys-Gly [cytosol] + H+ [cytosol] + Phosphate [cytosol]. L-Cysteinylglycine (Cys-Gly) transport via ABC system (periplasm), encoded by WP_012207464.1 and WP_012207465.1 and WP_012207466.1 and WP_012207467.1 and WP_012207468.1.
- Choline [periplasm] + H+ [periplasm] -> Choline [cytosol] + H+ [cytosol]. Choline transport via proton symport (periplasm), encoded by WP_012207108.1.
- Citrate [periplasm] + H+ [periplasm] -> Citrate [cytosol] + H+ [cytosol]. CITt kt, encoded by WP_012202177.1.
- CO2 [periplasm] <-> CO2 [cytosol]. CO2 transporter via diffusion (periplasm), spontaneous (no gene).
- Coniferol [periplasm] <-> Coniferol [cytosol]. Conyferyl alcohol transport via diffusion   periplasm, no gene assigned.
- ATP [cytosol] + H2O [cytosol] + L-Carnitine [periplasm] -> ADP [cytosol] + L-Carnitine [cytosol] + H+ [cytosol] + Phosphate [cytosol]. L-carnitine transport via ABC system (periplasm), encoded by WP_012204550.1 and WP_012204551.1 and WP_012204552.1.
- L-Carnitine [periplasm] + H+ [periplasm] <-> L-Carnitine [cytosol] + H+ [cytosol]. L-carnitine outward transport (H+ antiport), encoded by WP_012207305.1 or WP_012207752.1.
- ATP [cytosol] + H2O [cytosol] + D-Carnitine [periplasm] -> ADP [cytosol] + D-Carnitine [cytosol] + H+ [cytosol] + Phosphate [cytosol]. D-carnitine transport via ABC system (periplasm), encoded by WP_012204550.1 and WP_012204551.1 and WP_012204552.1.
- D-Carnitine [periplasm] + H+ [periplasm] <-> D-Carnitine [cytosol] + H+ [cytosol]. D-carnitine outward transport (H+ antiport), encoded by WP_012207305.1 or WP_012207752.1.
- ATP [cytosol] + H2O [cytosol] + Chromate [periplasm] -> ADP [cytosol] + H+ [cytosol] + Phosphate [cytosol] + Chromate [cytosol]. Chromate transport via ABC system (periplasm), encoded by WP_012206386.1 and WP_012206387.1 and WP_012206440.1 and WP_013801696.1.
- ATP [cytosol] + H2O [cytosol] + Crotonobetaine [periplasm] -> ADP [cytosol] + Crotonobetaine [cytosol] + H+ [cytosol] + Phosphate [cytosol]. Crotonobetaine transport via ABC system (periplasm), encoded by WP_012204550.1 and WP_012204551.1 and WP_012204552.1.
- Crotonobetaine [periplasm] + H+ [periplasm] <-> Crotonobetaine [cytosol] + H+ [cytosol]. Cronobetaine outward transport (H+ antiport), encoded by WP_012207305.1 or WP_012207752.1.
- D-Alanine [periplasm] + H+ [periplasm] -> D-Alanine [cytosol] + H+ [cytosol]. D-alanine transport in via proton symport (periplasm), encoded by WP_012205565.1.
- H+ [periplasm] + D-Lactate [periplasm] <-> H+ [cytosol] + D-Lactate [cytosol]. D-lactate transport via proton symport (periplasm), encoded by WP_012205182.1 or WP_012207093.1.
- H+ [periplasm] + D-Serine [periplasm] -> H+ [cytosol] + D-Serine [cytosol]. D-serine transport in via proton symport (periplasm), encoded by WP_012205565.1.
- ATP [cytosol] + H2O [cytosol] + Ethanesulfonate [periplasm] -> ADP [cytosol] + Ethanesulfonate [cytosol] + H+ [cytosol] + Phosphate [cytosol]. Ethanesulfonate transport via ABC system (periplasm), encoded by (WP_012202086.1 and WP_034398995.1 and WP_043782966.1) or (WP_012206220.1 and WP_012206436.1 and WP_012206438.1) or (WP_012206435.1 and WP_012206436.1 and WP_012206438.1) or (WP_012206435.1 and WP_012206436.1 and WP_012206439.1) or (WP_012206436.1 and WP_012206438.1 and WP_012207417.1).
- Ethanol [periplasm] <-> Ethanol [cytosol]. Ethanol reversible transport via diffusion (periplasm), spontaneous (no gene).
- ATP [cytosol] + Coenzyme A [cytosol] + H+ [periplasm] + Isobutyrate [periplasm] -> AMP [cytosol] + H+ [cytosol] + Diphosphate [cytosol] + Isobutyryl-CoA [cytosol]. Fatty-acid--CoA ligase (isobutanoate transport via vectoral Co-A coupling), no gene assigned.
- GTP [cytosol] + H2O [cytosol] + Fe2+ [periplasm] -> Fe2+ [cytosol] + GDP [cytosol] + H+ [cytosol] + Phosphate [cytosol]. Iron (II) transport via ABC system (GTP) (periplasm), encoded by WP_012207059.1.
- GTP [cytosol] + H2O [cytosol] + Fe3+ [periplasm] -> Fe3+ [cytosol] + GDP [cytosol] + H+ [cytosol] + Phosphate [cytosol]. Iron (III) transport via ABC system (GTP) (periplasm), encoded by WP_012207059.1.
- ATP [cytosol] + Enterochelin [cytosol] + H2O [cytosol] -> ADP [cytosol] + H+ [cytosol] + Phosphate [cytosol] + Enterochelin [periplasm]. Enterochelin transport2 via ABC system periplasm, encoded by WP_012204002.1 or WP_012204901.1.
- Enterochelin [cytosol] + H+ [periplasm] -> H+ [cytosol] + Enterochelin [periplasm]. Enterochelin transport (secretion), encoded by WP_012204399.1.
- Fumarate [periplasm] + 2 H+ [periplasm] -> Fumarate [cytosol] + 2 H+ [cytosol]. Fumarate transport via proton symport (2 H) (periplasm), encoded by WP_012204771.1.
- ATP [cytosol] + H2O [cytosol] + Sn-Glycero-3-phosphocholine [periplasm] -> ADP [cytosol] + Sn-Glycero-3-phosphocholine [cytosol] + H+ [cytosol] + Phosphate [cytosol]. Sn-glycerol-3-phosphocholine transport via ABC system (periplasm), encoded by WP_012207263.1 and WP_012207264.1 and WP_012207265.1 and WP_012207266.1.
- ATP [cytosol] + H2O [cytosol] + Sn-Glycero-3-phosphoethanolamine [periplasm] -> ADP [cytosol] + Sn-Glycero-3-phosphoethanolamine [cytosol] + H+ [cytosol] + Phosphate [cytosol]. Sn-glycerol-3-phosphoethanolamine transport via ABC system (periplasm), encoded by WP_012207263.1 and WP_012207264.1 and WP_012207265.1 and WP_012207266.1.
- ATP [cytosol] + H2O [cytosol] + Glycerophosphoglycerol [periplasm] -> ADP [cytosol] + Glycerophosphoglycerol [cytosol] + H+ [cytosol] + Phosphate [cytosol]. Sn-glycerol-3-phosphoglycerol transport via ABC system (periplasm), encoded by WP_012207263.1 and WP_012207264.1 and WP_012207265.1 and WP_012207266.1.
- ATP [cytosol] + H2O [cytosol] + Sn-Glycero-3-phospho-1-inositol [periplasm] -> ADP [cytosol] + Sn-Glycero-3-phospho-1-inositol [cytosol] + H+ [cytosol] + Phosphate [cytosol]. Sn-glycerol-3-phosphoethanolamine transport via ABC system (periplasm), encoded by WP_012207263.1 and WP_012207264.1 and WP_012207265.1 and WP_012207266.1.
- ATP [cytosol] + H2O [cytosol] + Glycerophosphoserine [periplasm] -> ADP [cytosol] + Glycerophosphoserine [cytosol] + H+ [cytosol] + Phosphate [cytosol]. Sn-glycerol-3-phosphoserine transport via ABC system (periplasm), encoded by WP_012207263.1 and WP_012207264.1 and WP_012207265.1 and WP_012207266.1.
- D-Galacturonate [periplasm] + H+ [periplasm] <-> D-Galacturonate [cytosol] + H+ [cytosol]. D-galacturonate transport via proton symport, reversible (periplasm), encoded by WP_012204608.1.
- D-Gluconate [periplasm] + H+ [periplasm] <-> D-Gluconate [cytosol] + H+ [cytosol]. D-gluconate transport via proton symport, reversible (periplasm), encoded by WP_012204970.1.
- D-Glucose [periplasm] + H+ [periplasm] -> D-Glucose [cytosol] + H+ [cytosol]. D-glucose transport in via proton symport (periplasm), encoded by WP_012203053.1.
- D-Glucuronate [periplasm] + H+ [periplasm] <-> D-Glucuronate [cytosol] + H+ [cytosol]. D-glucuronate transport via proton symport, reversible (periplasm), encoded by WP_012204608.1.
- ATP [cytosol] + H2O [cytosol] + L-Glutamine [periplasm] -> ADP [cytosol] + L-Glutamine [cytosol] + H+ [cytosol] + Phosphate [cytosol]. L-glutamine transport via ABC system (periplasm) (EC 3.6.3.21), encoded by WP_012202297.1 and WP_012207336.1.
- ATP [cytosol] + H2O [cytosol] + L-Glutamate [periplasm] -> ADP [cytosol] + L-Glutamate [cytosol] + H+ [cytosol] + Phosphate [cytosol]. L-glutamate transport via ABC system (periplasm) (EC 3.6.3.21), encoded by (WP_012202297.1 and WP_012205438.1 and WP_012205439.1 and WP_012205440.1) or (WP_012203295.1 and WP_012203296.1 and WP_012203297.1 and WP_012204646.1).
- L-Glutamate [periplasm] + H+ [periplasm] <-> L-Glutamate [cytosol] + H+ [cytosol]. L-glutamate transport via proton symport, reversible (periplasm), encoded by WP_043782245.1.
- L-Glutamate [periplasm] + Sodium [periplasm] -> L-Glutamate [cytosol] + Sodium [cytosol]. Na+/glutamate symport (periplasm), encoded by WP_012206832.1.
- ATP [cytosol] + H2O [cytosol] + Glycerol 2-phosphate [periplasm] -> ADP [cytosol] + Glycerol 2-phosphate [cytosol] + H+ [cytosol] + Phosphate [cytosol]. Sn-Glycerol 2-phosphate transport via ABC system (periplasm), encoded by WP_012207263.1 and WP_012207264.1 and WP_012207265.1 and WP_012207266.1.
- ATP [cytosol] + H2O [cytosol] + Glycerol 3-phosphate [periplasm] -> ADP [cytosol] + Glycerol 3-phosphate [cytosol] + H+ [cytosol] + Phosphate [cytosol]. Sn-Glycerol 3-phosphate transport via ABC system (periplasm) (EC 3.6.3.20), encoded by WP_012207263.1 and WP_012207264.1 and WP_012207265.1 and WP_012207266.1.
- Glycolate [periplasm] + H+ [periplasm] <-> Glycolate [cytosol] + H+ [cytosol]. Glycolate transport via proton symport, reversible (periplasm), encoded by WP_012205182.1 or WP_012207093.1.
- Glycolate [periplasm] + Sodium [periplasm] -> Glycolate [cytosol] + Sodium [cytosol]. Glycolate transport via sodium symport (periplasm), encoded by WP_012207754.1.
- Glycerol [cytosol] <-> Glycerol [periplasm]. Glycerol transport via channel (periplasm), spontaneous (no gene).
- Glycine [periplasm] + H+ [periplasm] -> Glycine [cytosol] + H+ [cytosol]. Glycine transport in via proton symport (periplasm), encoded by WP_012205565.1.
- ATP [cytosol] + H2O [cytosol] + Reduced glutathione [periplasm] -> ADP [cytosol] + Reduced glutathione [cytosol] + H+ [cytosol] + Phosphate [cytosol]. Reduced glutathione via ABC system (periplasm), encoded by (WP_012203170.1 and WP_012203173.1 and WP_012207236.1 and WP_043782808.1) or (WP_012203173.1 and WP_012206228.1 and WP_012207236.1 and WP_043782808.1).
- H2O [periplasm] <-> H2O [cytosol]. H2O transport via diffusion (periplasm), encoded by WP_012203105.1 (can also be spontaneous).
- H+ [periplasm] + Hexanoate (n-C6:0) [periplasm] <-> H+ [cytosol] + Hexanoate (n-C6:0) [cytosol]. Hexanoate transport via proton symport, reversible (periplasm), no gene assigned.
- ATP [cytosol] + H2O [cytosol] + L-Histidine [periplasm] -> ADP [cytosol] + H+ [cytosol] + L-Histidine [cytosol] + Phosphate [cytosol]. L-histidine transport via ABC system (periplasm) (EC 3.6.3.21), encoded by (WP_012202297.1 and WP_012207336.1) or (WP_012202297.1 and WP_012205438.1 and WP_012205439.1 and WP_012205440.1).
- H+ [periplasm] + L-Histidine [periplasm] <-> H+ [cytosol] + L-Histidine [cytosol]. L-histidine reversible transport via proton symport (periplasm), encoded by WP_012206595.1.
- ATP [cytosol] + H2O [cytosol] + L-Isoleucine [periplasm] -> ADP [cytosol] + H+ [cytosol] + L-Isoleucine [cytosol] + Phosphate [cytosol]. L-isoleucine transport via ABC system (periplasm), encoded by (WP_012202297.1 and WP_012205438.1 and WP_012205439.1 and WP_012205440.1) or (WP_012201971.1 and WP_012202200.1 and WP_012202504.1 and WP_012202507.1 and WP_012207150.1) or (WP_012204120.1 and WP_012207149.1 and WP_012207151.1 and WP_012207152.1 and WP_012207749.1) or (WP_012206134.1 and WP_012206135.1 and WP_012206136.1 and WP_012206137.1 and WP_012206138.1).
- H+ [periplasm] + L-Isoleucine [periplasm] <-> H+ [cytosol] + L-Isoleucine [cytosol]. L-isoleucine reversible transport via proton symport (periplasm), encoded by WP_012207158.1.
- ATP [cytosol] + H2O [cytosol] + Isethionic acid [periplasm] -> ADP [cytosol] + H+ [cytosol] + Isethionic acid [cytosol] + Phosphate [cytosol]. Isethionate transport via ABC system (periplasm), encoded by (WP_012202086.1 and WP_034398995.1 and WP_043782966.1) or (WP_012206220.1 and WP_012206436.1 and WP_012206438.1) or (WP_012206435.1 and WP_012206436.1 and WP_012206438.1) or (WP_012206435.1 and WP_012206436.1 and WP_012206439.1) or (WP_012206436.1 and WP_012206438.1 and WP_012207417.1).
- ATP [cytosol] + H2O [cytosol] + KDO(2)-lipid IV(A) [cytosol] -> ADP [cytosol] + H+ [cytosol] + Phosphate [cytosol] + KDO(2)-lipid IV(A) [periplasm]. KDO(2)-lipid IV A transport via ABC system (periplasm), encoded by WP_012205231.1 or WP_012207505.1.
- ATP [cytosol] + H2O [cytosol] + L-Leucine [periplasm] -> ADP [cytosol] + H+ [cytosol] + L-Leucine [cytosol] + Phosphate [cytosol]. L-leucine transport via ABC system (periplasm), encoded by (WP_012202297.1 and WP_012205438.1 and WP_012205439.1 and WP_012205440.1) or (WP_012206135.1 and WP_012206136.1 and WP_012206137.1 and WP_012206138.1) or (WP_012201971.1 and WP_012202200.1 and WP_012202504.1 and WP_012202507.1 and WP_012207150.1) or (WP_012204120.1 and WP_012207149.1 and WP_012207151.1 and WP_012207152.1 and WP_012207749.1) or (WP_012206134.1 and WP_012206135.1 and WP_012206136.1 and WP_012206137.1 and WP_012206138.1).